Pathway: Novobiocin biosynthesis - Anoxybacillus sp. B2M1
KEGG pathway anm00401
Organism: Anoxybacillus sp. B2M1 (Prokaryotes > Bacteria > Bacilli > Anoxybacillus)
Genes are placed on KEGG's reference pathway by orthology. The organism may not use every step.
Class: Metabolism > Biosynthesis of other secondary metabolites

[Reactions]
L-Tyrosine <=> 3-(4-Hydroxyphenyl)pyruvate. L-Tyrosine + 2-Oxoglutarate <=> 3-(4-Hydroxyphenyl)pyruvate + L-Glutamate (R00734, EC 2.6.1.1, 2.6.1.9). Catalysed by aspartate aminotransferase: GFC28_181; histidinol-phosphate aminotransferase: hisC (GFC28_155).
Prephenate => 3-(4-Hydroxyphenyl)pyruvate. Prephenate + NAD+ <=> 3-(4-Hydroxyphenyl)pyruvate + CO2 + NADH + H+ (R01728, EC 1.3.1.12). Catalysed by prephenate dehydrogenase: GFC28_156.
